Androgen metabolism in Homo sapiens
Subsystem of blankName (saracardoso/Metabolic_Models), a genome-scale metabolic model of Homo sapiens. It holds 29 reactions and 23 genes.

1. MAR01945, EC 1.14.99.9
   H+ + NADPH + O2 + pregnenolone -> 17alpha-hydroxypregnenolone + H2O + NADP+  (endoplasmic reticulum)
   Genes: CYP17A1 Closed in the default model.

2. MAR01960, EC 1.14.99.-
   17alpha-hydroxypregnenolone + NADPH + O2 <-> acetate + dehydroepiandrosterone + H2O + NADP+  (endoplasmic reticulum)
   Genes: CYP17A1 or BCO2
   Evidence: PMID 7578007, 10049998, 7578007, 10049998

3. MAR01968, EC 1.1.1.145
   dehydroepiandrosterone + NAD+ -> 5-androstene-3,17-dione + H+ + NADH  (endoplasmic reticulum)
   Genes: HSD3B1 or HSD3B2 Closed in the default model.

4. MAR01971, EC 5.3.3.1
   5-androstene-3,17-dione + H+ + NAD+ -> 4-androstene-3,17-dione + NADH  (endoplasmic reticulum)
   Genes: HSD3B1 or HSD3B2
   Evidence: PMID 2243100, 9536209 Closed in the default model.

5. MAR01974, EC 1.1.1.62, 1.1.1.64
   4-androstene-3,17-dione + H+ + NADPH -> NADP+ + testosterone  (endoplasmic reticulum)
   Genes: HSD17B6 or HSD17B2 or HSD17B1 or HSD17B3 or HSD17B7 or HSD17B12 or AKR1C3 or HSD17B11 or HSD17B8
   Evidence: PMID 10049998

6. MAR01977, EC 1.3.1.22
   H+ + NADPH + testosterone -> 5-alpha-dihydrotestosterone + NADP+  (endoplasmic reticulum)
   Genes: SRD5A3 or SRD5A1 or SRD5A2
   Evidence: PMID 2339109, 1944596, 9208814, 17986282, 9536209

7. MAR02015, EC 1.3.1.22
   4-androstene-3,17-dione + H+ + NADPH <-> 5alpha-androstane-3,17-dione + NADP+  (endoplasmic reticulum)
   Genes: SRD5A3 or SRD5A1 or SRD5A2

8. MAR02017, EC 1.1.1.209, 1.1.1.213, 1.1.1.50
   5alpha-androstane-3,17-dione + H+ + NADH -> androsterone + NAD+  (endoplasmic reticulum)
   Genes: AKR1C2 or AKR1C1 or AKR1C3 or AKR1C4 Closed in the default model.

9. MAR02019, EC 1.1.1.209, 1.1.1.213, 1.1.1.50
   5alpha-androstane-3,17-dione + H+ + NADPH -> androsterone + NADP+  (endoplasmic reticulum)
   Genes: AKR1C2 or AKR1C1 or AKR1C3 or AKR1C4 Closed in the default model.

10. MAR02020, EC 3.1.6.2
   androsterone sulfate + H2O <-> androsterone + H+ + sulfate  (cytosol)
   Genes: STS
   Evidence: PMID 2969800

11. MAR02025, EC 3.1.6.2
   5-alpha-dihydrotestosterone + H+ + sulfate -> 5alpha-dihydrotestosterone-sulfate + H2O  (cytosol)
   Genes: STS
   Evidence: PMID 11886493 Closed in the default model.

12. MAR01944, EC 1.14.99.9
   H+ + NADPH + O2 + pregnenolone -> 17alpha-hydroxypregnenolone + H2O + NADP+  (cytosol)
   Genes: CYP17A1
   Evidence: PMID 10406467

13. MAR01958, EC 4.1.2.30
   17alpha-hydroxypregnenolone + 2 H+ + 2 NADPH + O2 -> acetaldehyde + dehydroepiandrosterone + 2 H2O + 2 NADP+  (cytosol)
   Genes: CYP17A1
   Evidence: PMID 10406467, 9536209 Closed in the default model.

14. MAR01967, EC 1.1.1.145
   dehydroepiandrosterone + NAD+ -> 5-androstene-3,17-dione + H+ + NADH  (cytosol)
   Genes: HSD3B1 or HSD3B2 Closed in the default model.

15. MAR01970, EC 5.3.3.1
   5-androstene-3,17-dione + H+ + NAD+ -> 4-androstene-3,17-dione + NADH  (cytosol)
   Genes: HSD3B1 or HSD3B2
   Evidence: PMID 2243100, 9536209 Closed in the default model.

16. MAR01973, EC 1.1.1.62, 1.1.1.64
   4-androstene-3,17-dione + H+ + NADPH -> NADP+ + testosterone  (cytosol)
   Genes: HSD17B6 or HSD17B2 or HSD17B1 or HSD17B3 or HSD17B7 or HSD17B12 or AKR1C3 or HSD17B11 or HSD17B8
   Evidence: PMID 2197970, 8547185, 8075637, 9536209, 10049998 Closed in the default model.

17. MAR01976, EC 1.3.1.22
   H+ + NADPH + testosterone -> 5-alpha-dihydrotestosterone + NADP+  (cytosol)
   Genes: SRD5A3 or SRD5A1 or SRD5A2
   Evidence: PMID 2339109, 1944596, 9208814, 17986282, 9536209 Closed in the default model.

18. MAR01978, EC 1.1.1.50
   5-alpha-dihydrotestosterone + H+ + NADPH <-> 5alpha-androstane-3alpha,17beta-diol + NADP+  (cytosol)
   Genes: AKR1C4
   Evidence: PMID 11134149, 10487690

19. MAR02014, EC 1.3.1.3, 1.3.99.6
   4-androstene-3,17-dione + H+ + NADPH <-> 5alpha-androstane-3,17-dione + NADP+  (cytosol)
   Genes: AKR1D1

20. MAR02016, EC 1.1.1.209, 1.1.1.213, 1.1.1.50
   5alpha-androstane-3,17-dione + H+ + NADH -> androsterone + NAD+  (cytosol)
   Genes: AKR1C2 or AKR1C1 or AKR1C3 or AKR1C4 Closed in the default model.

21. MAR02018, EC 1.1.1.209, 1.1.1.213, 1.1.1.50
   5alpha-androstane-3,17-dione + H+ + NADPH -> androsterone + NADP+  (cytosol)
   Genes: AKR1C2 or AKR1C1 or AKR1C3 or AKR1C4 Closed in the default model.

22. MAR01969, EC 2.8.2.4
   dehydroepiandrosterone + PAPS -> dehydroepiandrosterone sulfate + H+ + PAP  (cytosol)
   Genes: SULT1E1
   Evidence: PMID 7589785, 10049998

23. MAR01959, EC 1.14.99.-
   17alpha-hydroxypregnenolone + NADPH + O2 -> acetate + dehydroepiandrosterone + H2O + NADP+  (cytosol)
   Genes: CYP17A1 or BCO2
   Evidence: PMID 7578007, 10049998, 7578007, 10049998

24. MAR01962, EC 2.8.2.2
   17alpha-hydroxypregnenolone + PAPS -> 17alpha-hydroxypregnenolone sulfate + H+ + PAP  (cytosol)
   Genes: SULT2B1
   Evidence: PMID 1606923, 10049998

25. MAR01963, EC 3.1.6.2
   17alpha-hydroxypregnenolone sulfate + H2O -> 17alpha-hydroxypregnenolone + H+ + sulfate  (cytosol)
   Genes: STS
   Evidence: PMID 1606923, 10049998

26. MAR01982, EC 1.1.1.145
   17alpha-hydroxypregnenolone + NAD+ -> H+ + NADH + pregn-5-ene-3,20-dione-17-ol  (cytosol)
   Genes: HSD3B1 or HSD3B2
   Evidence: PMID 2243100, 2770297, 1944309, 12832414 Closed in the default model.

27. MAR01983, EC 5.3.3.1
   pregn-5-ene-3,20-dione-17-ol -> 17alpha-hydroxyprogesterone  (cytosol)
   Genes: HSD3B1 or HSD3B2
   Evidence: PMID 2243100 Closed in the default model.

28. MAR01952, EC 2.8.2.2
   PAPS + pregnenolone -> H+ + PAP + pregnenolone sulfate  (cytosol)
   Genes: SULT2B1

29. MAR01953, EC 3.1.6.2
   H2O + pregnenolone sulfate -> H+ + pregnenolone + sulfate  (cytosol)
   Genes: STS
   Evidence: PMID 10049998, 1606923

Genes: CYP17A1, SULT2B1, STS, BCO2, HSD3B1, HSD3B2, SULT1E1, HSD17B6, HSD17B2, HSD17B1, HSD17B3, HSD17B7, HSD17B12, AKR1C3, HSD17B11, HSD17B8, SRD5A3, SRD5A1, SRD5A2, AKR1C4, AKR1D1, AKR1C2, AKR1C1